One subsystem of AGORA2 Coprococcus nov ERR1203948, a genome-scale metabolic model of Coprococcus nov ERR1203948, version 2.01: 4 reactions and 9 genes.

1. b-galactosidase, EC 3.2.1.23
   Water + Lactose => D-Galactose + D-glucose  (cytosol)
   Genes: ERR1203948.contigs.RAST.CDS.251 or ERR1203948.contigs.RAST.CDS.501 or ERR1203948.contigs.RAST.CDS.2386 or ERR1203948.contigs.RAST.CDS.2647 or ERR1203948.contigs.RAST.CDS.2114 or ERR1203948.contigs.RAST.CDS.331

2. Galactokinase, EC 2.7.1.6
   ATP + D-Galactose => ADP + D-galactopyranose 1-phosphate + proton  (cytosol)
   Genes: ERR1203948.contigs.RAST.CDS.1400

3. Galactose-1-Phosphate Uridylyltransferase, EC 2.7.7.10, 2.7.7.64
   D-galactopyranose 1-phosphate + proton + UTP <=> Diphosphate + UDP-D-galactose(2-)  (cytosol)
   Genes: ERR1203948.contigs.RAST.CDS.1399

4. UDPglucose 4-Epimerase, EC 5.1.3.2
   UDPglucose <=> UDP-D-galactose(2-)  (cytosol)
   Genes: ERR1203948.contigs.RAST.CDS.1155

Subsystem: Galactose metabolism